One subsystem of Path2Models BMID000000141091, a genome-scale metabolic model of halophilic archaeon DL31: 6 reactions and 14 genes.
The model assigns no subsystems; reactions are grouped by the KEGG pathway of their KEGG reaction, so a group may be only a fragment of its pathway. Arrows are two-way because the pipeline did not curate directions.

- CoA + acetoacetyl-CoA(4-) ⇌ 2 acetyl-CoA(4-) in the intracellular. Acetyl-CoA:acetyl-CoA C-acetyltransferase (EC 2.3.1.16, 2.3.1.9), encoded by Halar_1165 or Halar_3556 or Halar_3616.
- H(+) + NADH(2-) + acetyl-CoA(4-) ⇌ CoA + acetaldehyde + NAD(+) in the intracellular. acetaldehyde:NAD+ oxidoreductase (CoA-acetylating) (EC 1.2.1.10), encoded by MetaCyc_GJDQ_323_MONOMER or MetaCyc_GJDQ_1465_MONOMER or MetaCyc_GJDQ_1681_MONOMER or MetaCyc_GJDQ_2440_MONOMER.
- H(+) + acetoacetyl-CoA(4-) + NADPH ⇌ (S)-3-hydroxybutanoyl-CoA(4-) + NADP(+) in the intracellular. (S)-3-Hydroxybutanoyl-CoA:NADP+ oxidoreductase (EC 1.1.1.157, 1.1.1.35), encoded by Halar_0753 or Halar_3554 or Halar_1751.
- H2O + crotonoyl-CoA(4-) ⇌ (S)-3-hydroxybutanoyl-CoA(4-) in the intracellular. (S)-3-Hydroxybutanoyl-CoA hydro-lyase (EC 4.2.1.-, 4.2.1.116, 4.2.1.17, 4.2.1.55), encoded by Halar_1751 or MetaCyc_GJDQ_796_MONOMER or MetaCyc_GJDQ_2886_MONOMER.
- H(+) + trans-glutaconyl-CoA ⇌ CO(2) + crotonoyl-CoA(4-) in the intracellular. Glutaconyl-1-CoA carboxy-lyase (EC 1.3.8.6, 4.1.1.70), encoded by MetaCyc_GJDQ_2581_MONOMER.
- H(+) + cis,cis-muconate ⇌ 5-oxo-2,5-dihydro-2-furylacetate in the intracellular. 2,5-Dihydro-5-oxofuran-2-acetate lyase (decyclizing) (EC 5.5.1.1), encoded by MetaCyc_GJDQ_2655_MONOMER.

Subsystem: Benzoate degradation